Organism: Enterobacter hormaechei YT2
Category: Metabolite Pathway / Metabolic
Propagated by homology from SMP0001901

Description:
Pseudouridine is phosphorylated by interacting with atp and a psuK resulting in the release of an ADP, a hydrogen ion and a pseudouridine 5'-phosphate. The latter compound then reacts with water through a pseudouridine 5'-phosphate glycosidase resulting in the release of a uracil and D-ribofuranose 5-phosphate

Pathway: Purine Degradation (SMP0468225)